One subsystem of Lactobacillus plantarum strain Kanjika2007 (Tjmoutinho/Lactobacillus), a genome-scale metabolic model of Lactiplantibacillus plantarum: 8 reactions and 9 genes.
The model file names no subsystems; reactions are grouped by the subsystem or pathway that their identifiers have in BiGG, VMH, KEGG or MetaCyc, so a group may be only a fragment of its pathway.

1. Nicotinamide amidohydrolase, EC 3.5.1.19, 3.5.1.4
   H2O + Nicotinamide → NH3 + Niacin  (cytosol)
   Genes: 1590_._307_._peg_._2647

2. Nicotinate D-ribonucleotide:diphosphate phosphoribosyltransferase, EC 2.4.2.11
   PPi + Nicotinate ribonucleotide ⇌ PRPP + Niacin  (cytosol)
   Genes: 1590_._307_._peg_._2514 or 1590_._307_._peg_._914

3. Nicotinate-nucleotide:pyrophosphate phosphoribosyltransferase (carboxylating), EC 2.4.2.19
   H+ + PRPP + Quinolinate → CO2 + PPi + Nicotinate ribonucleotide  (cytosol)
   Genes: 1590_._307_._peg_._2118

4. ATP:nicotinamide-nucleotide adenylyltransferase, EC 2.7.7.1, 2.7.7.18
   ATP + Nicotinate ribonucleotide ⇌ PPi + Deamido-NAD  (cytosol)
   Genes: 1590_._307_._peg_._195 or 1590_._307_._peg_._195

5. deamido-NAD+:ammonia ligase (AMP-forming), EC 6.3.1.5, 6.3.5.1
   ATP + NH3 + Deamido-NAD → NAD + PPi + AMP + 2 H+  (cytosol)
   Genes: 1590_._307_._peg_._2513

6. ATP:N-ribosylnicotinamide 5'-phosphotransferase, EC 2.7.1.22
   ATP + N-Ribosylnicotinamide ⇌ ADP + H+ + Nicotinamide ribonucleotide  (cytosol)
   Genes: 1590_._307_._peg_._1882 or 1590_._307_._peg_._656

7. ATP:nicotinamide-nucleotide adenylyltransferase, EC 2.7.7.1, 2.7.7.18
   ATP + Nicotinamide ribonucleotide ⇌ NAD + PPi  (cytosol)
   Genes: 1590_._307_._peg_._195

8. ATP:NAD+ 2'-phosphotransferase, EC 2.7.1.23
   ATP + NAD ⇌ NADP + ADP + H+  (cytosol)
   Genes: 1590_._307_._peg_._714

Genes: 1590_._307_._peg_._2118, 1590_._307_._peg_._2647, 1590_._307_._peg_._195, 1590_._307_._peg_._2514, 1590_._307_._peg_._914, 1590_._307_._peg_._1882, 1590_._307_._peg_._656, 1590_._307_._peg_._714, 1590_._307_._peg_._2513

Subsystem: Nicotinate and nicotinamide metabolism